One subsystem of Path2Models BMID000000142787, a genome-scale metabolic model of Listeria monocytogenes serotype 4a (strain L99): 9 reactions and 12 genes.
The model assigns no subsystems; reactions are grouped by the KEGG pathway of their KEGG reaction, so a group may be only a fragment of its pathway. Arrows are two-way because the pipeline did not curate directions.

1. ATP:(R)-glycerate 3-phosphotransferase, EC 2.7.1.31
   H(+) + 3-phospho-D-glycerate + ADP ⇌ D-glycerate + ATP  (intracellular)
   Genes: lmo4a_2799 or lmo4a_2898

2. UDPglucose:1,2-diacylglycerol 3-D-glucosyltransferase, EC 2.4.1.157
   H(+) + UDP + 3-D-Glucosyl-1,2-diacylglycerol ⇌ UDP-D-glucose(2-) + 1,2-diacyl-sn-glycerol  (intracellular)
   Genes: lmo4a_2556

3. ATP:1,2-diacylglycerol 3-phosphotransferase, EC 2.7.1.107
   H(+) + a 1,2-diacylglycerol-3-phosphate + ADP ⇌ ATP + 1,2-diacyl-sn-glycerol  (intracellular)
   Genes: lmo4a_1520

4. 1,2-diacyl-sn-glycerol 3-phosphate phosphohydrolase, EC 3.1.3.4, 3.1.3.81
   1,2-diacyl-sn-glycerol + phosphate ⇌ a 1,2-diacylglycerol-3-phosphate + H2O  (intracellular)
   Genes: lmo4a_1520

5. acyl-CoA:1-acyl-sn-glycerol-3-phosphate 2-O-acyltransferase, EC 2.3.1.51
   a 1,2-diacylglycerol-3-phosphate + CoA ⇌ 1-acyl-sn-glycerol 3-phosphate + acyl-CoA  (intracellular)
   Genes: lmo4a_1707

6. acyl-CoA:sn-glycerol-3-phosphate 1-O-acyltransferase, EC 2.3.1.15
   CoA + 1-acyl-sn-glycerol 3-phosphate ⇌ acyl-CoA + sn-glycerol 3-phosphate(2-)  (intracellular)
   Genes: lmo4a_1338 or lmo4a_1866

7. ATP:glycerol 3-phosphotransferase, EC 2.7.1.30
   H(+) + sn-glycerol 3-phosphate(2-) + ADP ⇌ ATP + alditol  (intracellular)
   Genes: lmo4a_1594

8. sn-glycerol-3-phosphate phosphohydrolase, EC 3.1.3.21
   H2O + sn-glycerol 3-phosphate(2-) ⇌ alditol + phosphate  (intracellular)
   Genes: lmo4a_1594

9. ATP:glycerone phosphotransferase, EC 2.7.1.29
   H(+) + ADP + glycerone phosphate ⇌ ATP + glycerone  (intracellular)
   Genes: lmo4a_0364 or lmo4a_0365 or lmo4a_2758 or lmo4a_2759

Genes: lmo4a_2799, lmo4a_2898, lmo4a_2556, lmo4a_1707, lmo4a_1338, lmo4a_1866, lmo4a_0364, lmo4a_0365, lmo4a_2758, lmo4a_2759, lmo4a_1594, lmo4a_1520

Subsystem: Glycerolipid metabolism